One subsystem of Path2Models BMID000000142186, a genome-scale metabolic model of Geobacillus sp. GHH01: 3 reactions and 3 genes.
The model assigns no subsystems; reactions are grouped by the KEGG pathway of their KEGG reaction, so a group may be only a fragment of its pathway. Arrows are two-way because the pipeline did not curate directions.

1. 4-(2-Aminoethyl)-1,2-benzenediol:oxygen oxidoreductase(deaminating)(flavin-containing), EC 1.4.3.21, 1.4.3.4, 1.4.3.6, 1.4.9.2
   H2O + dopamine + dioxygen <=> 3,4-dihydroxyphenylacetaldehyde + NH4(+) + hydrogen peroxide  (intracellular)
   Genes: GHH_c03180
   KEGG R04300

2. L-Tyrosine:oxygen oxidoreductase (deaminating), EC 1.4.3.2
   H(+) + H2O + dioxygen + L-tyrosine zwitterion <=> H(+) + NH4(+) + 3-(4-hydroxyphenyl)pyruvate + hydrogen peroxide  (intracellular)
   Genes: GHH_c22620 or GHH_c22870
   KEGG R00729

3. L-tyrosine:2-oxoglutarate aminotransferase, EC 2.6.1.1, 2.6.1.5, 2.6.1.57, 2.6.1.9
   2-oxoglutarate + L-tyrosine zwitterion <=> 3-(4-hydroxyphenyl)pyruvate + L-glutamate  (intracellular)
   Genes: GHH_c22620 or GHH_c22870
   KEGG R00734

Genes: GHH_c03180, GHH_c22620, GHH_c22870

Subsystem: Isoquinoline alkaloid biosynthesis